One subsystem of Model Exported from COBRA Toolbox (emilpaulitz/PCM), a genome-scale metabolic model of an organism or community that the file does not name: 5 reactions and 1 gene.

1. D-glucono-1,5-lactone lactonohydrolase, EC 3.1.1.17
   H2O, water + D-Glucono-1,5-lactone + 0.448082 prot_standard → D-Gluconic acid  (chloroplast)
   Note: Evidence and GPR from Uniprot or BRENDA

2. Phosphoglucomutase, EC 5.4.2.2
   beta-D-glucose 6-phosphate + 0.0395638 prot_G01317 → Glucose 1-phosphate  (chloroplast)
   Genes: ATJea_5G50700

3. Phosphoglucomutase (reversible), EC 5.4.2.2
   Glucose 1-phosphate + 0.11664 prot_G01317 → beta-D-glucose 6-phosphate  (chloroplast)
   Genes: ATJea_5G50700

4. alpha-D-glucose 1,6-phosphomutase, EC 5.4.2.2
   2 H+, proton + Glucose 1-phosphate + 0.11664 prot_G01317 → D-Glucose 6-phosphate  (chloroplast)
   Genes: ATJea_5G50700

5. alpha-D-glucose 1,6-phosphomutase (reversible), EC 5.4.2.2
   D-Glucose 6-phosphate + 0.0395638 prot_G01317 → 2 H+, proton + Glucose 1-phosphate  (chloroplast)
   Genes: ATJea_5G50700

Subsystem: MetaCyc:glucose and glucose-1-phosphate degradation